A KEGG organism pathway
Organism: Ralstonia solanacearum Po82 (Prokaryotes > Bacteria > Betaproteobacteria > Ralstonia)
Derived from the reference map by orthology, which does not show that the pathway is active here.

Reactions
2,5-Dichloro-carboxymethylenebut-2-en-4-olide => 2,5-Dichloro-4-oxohex-2-enedioate. 2,5-Dichloro-carboxymethylenebut-2-en-4-olide + H2O <=> 2,5-Dichloro-4-oxohex-2-enedioate (R06835, EC 3.1.1.45). Catalysed by carboxymethylenebutenolidase: RSPO_c01202, RSPO_m00693.
Chloroacetic acid => Glycolate. Chloroacetic acid + H2O <=> Glycolate + Hydrochloric acid (R05287, EC 3.8.1.2, 3.8.1.3). Catalysed by 2-haloacid dehalogenase: hadL (RSPO_c01994), dehII (RSPO_m01320); haloacetate dehalogenase: RSPO_c03151.
cis-2-Chloro-4-carboxymethylenebut-2-en-1,4-olide => 2-Chloromaleylacetate. cis-2-Chloro-4-carboxymethylenebut-2-en-1,4-olide + H2O <=> 2-Chloromaleylacetate (R05511, EC 3.1.1.45). Catalysed by carboxymethylenebutenolidase: RSPO_c01202, RSPO_m00693.
trans-4-Carboxymethylenebut-2-en-4-olide => 2-Maleylacetate. trans-4-Carboxymethylenebut-2-en-4-olide + H2O <=> 2-Maleylacetate (R06838, EC 3.1.1.45). Catalysed by carboxymethylenebutenolidase: RSPO_c01202, RSPO_m00693.
4-Chlorocatechol => 3-Chloro-cis,cis-muconate. 4-Chlorocatechol + Oxygen <=> 3-Chloro-cis,cis-muconate (R04258, EC 1.13.11.1). Catalysed by catechol 1,2-dioxygenase: catA (RSPO_c01863).
cis-4-Carboxymethylenebut-2-en-4-olide => 2-Maleylacetate. cis-4-Carboxymethylenebut-2-en-4-olide + H2O <=> 2-Maleylacetate (R03893, EC 3.1.1.45). Catalysed by carboxymethylenebutenolidase: RSPO_c01202, RSPO_m00693.
3-Chloro-cis,cis-muconate => Protoanemonin. 3-Chloro-cis,cis-muconate <=> Protoanemonin + Hydrochloric acid + CO2 (R05390, EC 5.5.1.1). Catalysed by muconate cycloisomerase: dgoAb (RSPO_c01865).
Protoanemonin => cis-Acetylacrylate. Protoanemonin + H2O <=> cis-Acetylacrylate (R05510, EC 3.1.1.45). Catalysed by carboxymethylenebutenolidase: RSPO_c01202, RSPO_m00693.
Tetrachlorocatechol => Tetrachloro-cis,cis-muconate. Tetrachlorocatechol + Oxygen <=> Tetrachloro-cis,cis-muconate (R09134, EC 1.13.11.1). Catalysed by catechol 1,2-dioxygenase: catA.
2,3,5-Trichlorodienelactone => 2,3,5-Trichloromaleylacetate. 2,3,5-Trichlorodienelactone + H2O <=> 2,3,5-Trichloromaleylacetate (R09136, EC 3.1.1.45). Catalysed by carboxymethylenebutenolidase: RSPO_c01202, RSPO_m00693.

This pathway is Chlorocyclohexane and chlorobenzene degradation - Ralstonia solanacearum Po82.
KEGG pathway rsn00361
Class: Metabolism > Xenobiotics biodegradation and metabolism
